One carbon pool by folate in Mycobacterium tuberculosis H37Rv
Subsystem of Published model iNJ661m, a genome-scale metabolic model of Mycobacterium tuberculosis H37Rv. It holds 1 reaction and 1 gene.
The model file names no subsystems; reactions are grouped by the subsystem or pathway that their identifiers have in BiGG, VMH, KEGG or MetaCyc, so a group may be only a fragment of its pathway.

- S-Aminomethyldihydrolipoylprotein + 5-6-7-8-Tetrahydrofolate -> Dihydrolipolprotein + 5-10-Methylenetetrahydrofolate + Ammonium in the cytoplasm. glycine cleavage complex (EC 2.1.2.10), encoded by gcvT.